De Novo Triacylglycerol Biosynthesis TG(22:0/i-24:0/8:0) (PW163362)

Organism: Bos taurus
Category: Metabolic
Propagated by homology from PW037711

Summary
A triglyceride (TG, triacylglycerol, TAG, or triacylglyceride) is an ester derived from glycerol and three fatty acids. Triglycerides are the main constituents of body fat in humans and other animals, as well as vegetable fat. They are also present in the blood to enable the bidirectional transference of adipose fat and blood glucose from the liver, and are a major component of human skin oils. (Wikipedia) De novo biosynthesis of triglycerides is also known as the phosphatidic acid pathway, and it is mainly associated with the liver and adipose tissue. All membrane-localized enzymes are coloured dark green in the image. First, dihydroxyacetone phosphate (or glycerone phosphate) from glycolysis is used by the cytosolic enzyme glycerol-3-phosphate dehydrogenase [NAD(+)] to synthesize sn-glycerol 3-phosphate. Second, the mitochondrial outer membrane enzyme glycerol-3-phosphate acyltransferase esterifies an acyl-group to the sn-1 position of sn-glycerol 3-phosphate to form 1-acyl-sn-glycerol 3-phosphate (lysophosphatidic acid or LPA). The next three steps are localized to the endoplasmic reticulum membrane. The enzyme 1-acyl-sn-glycerol-3-phosphate acyltransferase converts LPA into phosphatidic acid (1,2-diacyl-sn-glycerol 3-phosphate) by esterifying an acyl-group to the sn-2 position of the glycerol backbone. Next, magnesium-dependent phosphatidate phosphatase catalyzes the conversion of phosphatidic acid into diacylglycerol. Last, the enzyme diacylglycerol O-acyltransferase synthesizes triacylglycerol from diacylglycerol and a fatty acyl-CoA.

Proteins
Glycerol-3-phosphate dehydrogenase [NAD(+)], cytoplasmic (GPD1, Q5EA88)

Metabolites
Coenzyme A; DG(22:0/i-24:0/0:0); Dihydroxyacetone phosphate; Docosanoyl-CoA; Glycerol 3-phosphate; Hydrogen Ion; Isotetracosanoyl-CoA; LysoPA(22:0/0:0); NAD; NADH; Octanoyl-CoA; PA(22:0/i-24:0); Phosphate; TG(22:0/i-24:0/8:0); Water

Reactions among these elements
1. Dihydroxyacetone phosphate + NADH => Glycerol 3-phosphate + NAD; catalyst: Glycerol-3-phosphate dehydrogenase [NAD(+)], cytoplasmic (GPD1)
2. Docosanoyl-CoA + Glycerol 3-phosphate => Coenzyme A + LysoPA(22:0/0:0); catalyst: Glycerol-3-phosphate acyltransferase (GNPAT)
3. LysoPA(22:0/0:0) + Isotetracosanoyl-CoA => Coenzyme A + PA(22:0/i-24:0); catalyst: 1-Acyl-sn-glycerol-3-phosphate acyltransferase (AGPAT1)
4. PA(22:0/i-24:0) + Water => DG(22:0/i-24:0/0:0) + Phosphate; catalyst: Phosphatidate phosphatase
5. DG(22:0/i-24:0/0:0) + Octanoyl-CoA => TG(22:0/i-24:0/8:0) + Coenzyme A; catalyst: Diacylglycerol O-acyltransferase